Cofactor and Prosthetic Group Biosynthesis in Neisseria lactamica 020 06
Subsystem of EMBL GEMs Neisseria lactamica 020 06, a genome-scale metabolic model of Neisseria lactamica 020 06. It holds 128 reactions and 103 genes.
The model file names no subsystems; reactions are grouped by the subsystem or pathway that their identifiers have in BiGG, VMH, KEGG or MetaCyc, so a group may be only a fragment of its pathway.

1. 4-amino-4-deoxychorismate synthase (ADCS), EC 2.6.1.85
   Chorismate + L-Glutamine -> 4-amino-4-deoxychorismate + L-Glutamate  (cytosol)
   Genes: WP_013449566.1 or (WP_013449114.1 and WP_013449566.1)

2. 4-aminobenzoate synthase (ADCL), EC 4.1.3.38
   4-amino-4-deoxychorismate -> 4-Aminobenzoate + H+ + Pyruvate  (cytosol)
   Genes: WP_013449321.1 or WP_013449566.1

3. Dihydropteroate synthase (DHPS2), EC 2.5.1.15
   4-Aminobenzoate + 6-hydroxymethyl-dihydropterin pyrophosphate -> Dihydropteroate + Diphosphate  (cytosol)
   Genes: WP_013448588.1

4. Dihydrofolate synthase (DHFS), EC 6.3.2.17
   ATP + Dihydropteroate + L-Glutamate -> ADP + 7,8-Dihydrofolate + H+ + Phosphate  (cytosol)
   Genes: WP_013449298.1

5. Dihydrofolate reductase (DHFR), EC 1.5.1.3
   7,8-Dihydrofolate + H+ + NADPH <-> NADP+ + 5,6,7,8-Tetrahydrofolate  (cytosol)
   Genes: WP_003714029.1

6. 1-deoxy-D-xylulose 5-phosphate synthase (DXPS), EC 2.2.1.7
   Glyceraldehyde 3-phosphate + H+ + Pyruvate -> CO2 + 1-deoxy-D-xylulose 5-phosphate  (cytosol)
   Genes: WP_013449499.1

7. 1-deoxy-D-xylulose reductoisomerase (DXPRIi), EC 1.1.1.267
   1-deoxy-D-xylulose 5-phosphate + H+ + NADPH -> 2-C-methyl-D-erythritol 4-phosphate + NADP+  (cytosol)
   Genes: WP_042508105.1

8. 2-C-methyl-D-erythritol 4-phosphate cytidylyltransferase (MEPCT), EC 2.7.7.60
   2-C-methyl-D-erythritol 4-phosphate + CTP + H+ -> 4-(cytidine 5'-diphospho)-2-C-methyl-D-erythritol + Diphosphate  (cytosol)
   Genes: WP_013448729.1

9. 4-(cytidine 5'-diphospho)-2-C-methyl-D-erythritol kinase (CDPMEK), EC 2.7.1.148
   4-(cytidine 5'-diphospho)-2-C-methyl-D-erythritol + ATP -> 2-phospho-4-(cytidine 5'-diphospho)-2-C-methyl-D-erythritol + ADP + H+  (cytosol)
   Genes: WP_013449166.1

10. 2-C-methyl-D-erythritol 2,4-cyclodiphosphate synthase (MECDPS), EC 4.6.1.12
   2-phospho-4-(cytidine 5'-diphospho)-2-C-methyl-D-erythritol -> 2-C-methyl-D-erythritol 2,4-cyclodiphosphate + CMP  (cytosol)
   Genes: WP_013448730.1

11. 2C-methyl-D-erythritol 2,4 cyclodiphosphate dehydratase (MECDPDH2)
   2-C-methyl-D-erythritol 2,4-cyclodiphosphate + NADH -> 1-hydroxy-2-methyl-2-(E)-butenyl 4-diphosphate + H2O + NAD+  (cytosol)
   Genes: WP_013449004.1

12. 1-hydroxy-2-methyl-2-(E)-butenyl 4-diphosphate reductase (dmpp) (DMPPS), EC 1.17.1.2
   H+ + 1-hydroxy-2-methyl-2-(E)-butenyl 4-diphosphate + NADH -> Dimethylallyl diphosphate + H2O + NAD+  (cytosol)
   Genes: WP_013449468.1 or rpsA [WP_036475077_1]

13. Dimethylallyltranstransferase (DMATT), EC 2.5.1.1
   Dimethylallyl diphosphate + Isopentenyl diphosphate -> Geranyl diphosphate + Diphosphate  (cytosol)
   Genes: WP_013449628.1

14. Geranyltranstransferase (GRTT), EC 2.5.1.10
   Geranyl diphosphate + Isopentenyl diphosphate -> Farnesyl diphosphate + Diphosphate  (cytosol)
   Genes: WP_013448868.1 or WP_013449628.1

15. Octaprenyl pyrophosphate synthase (OCTDPS), EC 2.5.1.90
   Farnesyl diphosphate + 5 Isopentenyl diphosphate -> All-trans-Octaprenyl diphosphate + 5 Diphosphate  (cytosol)
   Genes: DV311_RS09295 [WP_003710984_1]

16. 1,4-dihydroxy-2-naphthoate octaprenyltransferase (DHNAOT4), EC 2.5.1.74
   1,4-Dihydroxy-2-naphthoate + H+ + All-trans-Octaprenyl diphosphate -> 2-Demethylmenaquinol 8 + CO2 + Diphosphate  (cytosol)

17. S-adenosylmethione:2-demthylmenaquinole methyltransferase (menaquinone 8) (AMMQLT8), EC 2.1.1.163
   2-Demethylmenaquinol 8 + S-Adenosyl-L-methionine -> S-Adenosyl-L-homocysteine + H+ + Menaquinol 8  (cytosol)
   Genes: WP_013449261.1

18. Hydroxybenzoate octaprenyltransferase (HBZOPT), EC 2.5.1.39
   4-Hydroxybenzoate + All-trans-Octaprenyl diphosphate -> 3-Octaprenyl-4-hydroxybenzoate + Diphosphate  (cytosol)
   Genes: WP_013449267.1

19. Octaprenyl-hydroxybenzoate decarboxylase (OPHBDC), EC 4.1.1.98
   3-Octaprenyl-4-hydroxybenzoate + H+ -> 2-Octaprenylphenol + CO2  (cytosol)
   Genes: WP_003706909.1 or WP_013449552.1 or (WP_003706909.1 and WP_013449552.1)

20. 2-Octaprenylphenol hydroxylase (OPHHX)
   2-Octaprenylphenol + 0.5 O2 -> 2-Octaprenyl-6-hydroxyphenol  (cytosol)
   Genes: WP_013449394.1

21. Undecaprenyl diphosphate synthase (UDCPDPS), EC 2.5.1, 2.5.1.31, 2.5.1.
   Farnesyl diphosphate + 8 Isopentenyl diphosphate -> 8 Diphosphate + Undecaprenyl diphosphate  (cytosol)
   Genes: WP_003707217.1

22. Isopentenyl-diphosphate D-isomerase (IPDDI), EC 5.3.3.2
   Isopentenyl diphosphate <-> Dimethylallyl diphosphate  (cytosol)
   Genes: WP_013448401.1

23. 1-hydroxy-2-methyl-2-(E)-butenyl 4-diphosphate reductase (ipdp) (IPDPS), EC 1.17.1.2
   H+ + 1-hydroxy-2-methyl-2-(E)-butenyl 4-diphosphate + NADH -> H2O + Isopentenyl diphosphate + NAD+  (cytosol)
   Genes: WP_013449468.1 or rpsA [WP_036475077_1]

24. Pyridoxine 5'-phosphate synthase (PDX5PS)
   1-deoxy-D-xylulose 5-phosphate + NAD+ + O-Phospho-4-hydroxy-L-threonine -> CO2 + H+ + 2 H2O + NADH + Pyridoxine 5'-phosphate + Phosphate  (cytosol)
   Genes: WP_003713201.1 and WP_003714569.1

25. Pyridoxine 5'-phosphate oxidase (PDX5POi), EC 1.4.3.5
   O2 + Pyridoxine 5'-phosphate -> Hydrogen peroxide + Pyridoxal 5'-phosphate  (cytosol)
   Genes: WP_013449040.1

26. D-alanine transaminase (ALATA_D2)
   D-Alanine + Pyridoxal 5'-phosphate -> Pyridoxamine 5'-phosphate + Pyruvate  (cytosol)
   Genes: WP_013448846.1

27. Hypothetical enyme (HYPOE), EC 3.1.3.74
   H2O + Pyridoxamine 5'-phosphate -> Phosphate + Pyridoxamine  (cytosol)

28. Pyridoxamine 5'-phosphate oxidase (PYAM5PO), EC 1.4.3.5
   H2O + O2 + Pyridoxamine 5'-phosphate -> Hydrogen peroxide + Ammonium + Pyridoxal 5'-phosphate  (cytosol)
   Genes: WP_013449040.1

29. Alanine transaminase (ALATA_L2)
   L-Alanine + Pyridoxal 5'-phosphate -> Pyridoxamine 5'-phosphate + Pyruvate  (cytosol)
   Genes: WP_013448846.1

30. Pyridoxal 5-phosphate phosphatase (PYDXPP), EC 3.1.3.74
   H2O + Pyridoxal 5'-phosphate -> Phosphate + Pyridoxal  (cytosol)
   Genes: WP_013448614.1

31. Pyridoxal kinase (PYDXK), EC 2.7.1.35
   ATP + Pyridoxal -> ADP + H+ + Pyridoxal 5'-phosphate  (cytosol)

32. Pyridoxine 5-phosphate phosphatase (PDXPP), EC 3.1.3.74
   H2O + Pyridoxine 5'-phosphate -> Phosphate + Pyridoxine  (cytosol)
   Genes: WP_013448614.1

33. Thiazole phosphate synthesis (THZPSN)
   ATP + L-Cysteine + 1-deoxy-D-xylulose 5-phosphate + L-Tyrosine -> 4-Methyl-5-(2-phosphoethyl)-thiazole + L-Alanine + AMP + CO2 + H+ + H2O + Diphosphate + 4-Hydroxy-benzyl alcohol  (cytosol)
   Genes: WP_013448318.1 or WP_013448473.1

34. Thiamine-phosphate diphosphorylase (TMPPP), EC 2.5.1.3
   2-Methyl-4-amino-5-hydroxymethylpyrimidine diphosphate + 4-Methyl-5-(2-phosphoethyl)-thiazole + H+ -> Diphosphate + Thiamin monophosphate  (cytosol)
   Genes: WP_013448320.1

35. Thiamine-phosphate kinase (TMPK), EC 2.7.4.16
   ATP + Thiamin monophosphate -> ADP + Thiamine diphosphate  (cytosol)
   Genes: WP_013448473.1

36. Gamma-glutamylcysteine synthetase (GLUCYS), EC 6.3.2.2
   ATP + L-Cysteine + L-Glutamate -> ADP + Gamma-L-Glutamyl-L-cysteine + H+ + Phosphate  (cytosol)

37. Glutathione synthetase (GTHS), EC 6.3.2.3
   ATP + Gamma-L-Glutamyl-L-cysteine + Glycine -> ADP + Reduced glutathione + H+ + Phosphate  (cytosol)
   Genes: WP_013448692.1

38. Formaldehyde glutathione ligase (spontaneous) (FALGTHLs), EC 4.4.1.22
   Formaldehyde + Reduced glutathione <-> Hydroxymethylglutathione  (cytosol)
   Genes: none (spontaneous)

39. Formaldehyde dehydrogenase (FALDH2), EC 1.1.1, 1.1.1.284
   Hydroxymethylglutathione + NAD+ <-> S-Formylglutathione + H+ + NADH  (cytosol)
   Genes: WP_013449000.1

40. S-Formylglutathione hydralase (SFGTHi), EC 3.1.2.12
   S-Formylglutathione + H2O -> Formate + Reduced glutathione + H+  (cytosol)
   Genes: WP_013449001.1

41. Glutathione oxidoreductase (GTHOr), EC 1.8.1.7
   Oxidized glutathione + H+ + NADPH <-> 2 Reduced glutathione + NADP+  (cytosol)

42. Glutamyl-tRNA synthetase (GLUTRS), EC 6.1.1.24
   ATP + L-Glutamate + TRNA (Glu) -> AMP + L-Glutamyl-tRNA(Glu) + Diphosphate  (cytosol)
   Genes: WP_013449666.1

43. Glutamyl-tRNA reductase (GLUTRR), EC 1.2.1.70
   L-Glutamyl-tRNA(Glu) + H+ + NADPH -> L-Glutamate 1-semialdehyde + NADP+ + TRNA (Glu)  (cytosol)
   Genes: WP_013449381.1

44. Glutamate-1-semialdehyde aminotransferase (G1SAT), EC 5.4.3.8
   L-Glutamate 1-semialdehyde <-> 5-Amino-4-oxopentanoate  (cytosol)
   Genes: WP_013449497.1

45. Porphobilinogen synthase (PPBNGS), EC 4.2.1.24
   2 5-Amino-4-oxopentanoate -> H+ + 2 H2O + Porphobilinogen  (cytosol)
   Genes: WP_042508238.1

46. Hydroxymethylbilane synthase (HMBS), EC 4.3.1.8
   H2O + 4 Porphobilinogen -> Hydroxymethylbilane + 4 Ammonium  (cytosol)
   Genes: WP_013449414.1

47. Uroporphyrinogen-III synthase (UPP3S), EC 4.2.1.75
   Hydroxymethylbilane -> H2O + Uroporphyrinogen III  (cytosol)
   Genes: WP_013449236.1

48. Uroporphyrinogen methyltransferase (UPP3MT), EC 2.1.1.107
   2 S-Adenosyl-L-methionine + Uroporphyrinogen III -> 2 S-Adenosyl-L-homocysteine + Dihydrosirohydrochlorin + H+  (cytosol)
   Genes: WP_013448887.1 or WP_013449235.1

49. Sirohydrochlorin dehydrogenase (NAD) (SHCHD2), EC 1.3.1.76
   Dihydrosirohydrochlorin + NAD+ -> H+ + NADH + Sirohydrochlorin  (cytosol)
   Genes: WP_013448887.1

50. Sirohydrochlorin ferrochelatase (SHCHF), EC 4.99.1.4
   Fe2+ + Sirohydrochlorin -> 3 H+ + Siroheme  (cytosol)
   Genes: WP_013448887.1

51. Uroporphyrinogen decarboxylase (uroporphyrinogen III) (UPPDC1), EC 4.1.1.37
   4 H+ + Uroporphyrinogen III -> 4 CO2 + Coproporphyrinogen III  (cytosol)
   Genes: WP_013449233.1

52. Oxygen Independent coproporphyrinogen-III oxidase (CPPPGO2), EC 1.3.99.22
   2 S-Adenosyl-L-methionine + Coproporphyrinogen III -> 2 CO2 + 2 5'-Deoxyadenosine + 2 L-Methionine + Protoporphyrinogen IX  (cytosol)
   Genes: WP_013448470.1 or WP_079872607.1

53. 5'-deoxyadenosine nuclosidase (5DOAN)
   5'-Deoxyadenosine + H2O -> 5'-deoxyribose + Adenine  (cytosol)
   Genes: WP_013449243.1

54. Protoporphyrinogen oxidase (aerobic) (PPPGO), EC 1.3.3.4
   1.5 O2 + Protoporphyrinogen IX -> 3 H2O + Protoporphyrin  (cytosol)
   Genes: WP_013448326.1 or WP_042508304.1

55. Ferrochelatase (FCLT), EC 4.99.1.1
   Fe2+ + Protoporphyrin -> 2 H+ + Protoheme  (cytosol)
   Genes: WP_036474984.1 or WP_080558319.1

56. O-Phospho-4-hydroxy-L-threonine:2-oxoglutarate aminotransferase (OHPBAT), EC 2.6.1.52
   L-Glutamate + 2-Oxo-3-hydroxy-4-phosphobutanoate <-> 2-Oxoglutarate + O-Phospho-4-hydroxy-L-threonine  (cytosol)
   Genes: WP_013448631.1

57. S-adenosylmethione:2-demethylmenaquinone methyltransferase (AMMQT8_2)
   2-Demethylmenaquinone 8 + S-Adenosyl-L-methionine -> S-Adenosyl-L-homocysteine + H+ + Menaquinone 8  (cytosol)
   Genes: WP_013449261.1

58. L-aspartate oxidase (ASPO4)
   L-Aspartate + Menaquinone 8 -> H+ + Iminoaspartate + Menaquinol 8  (cytosol)
   Genes: WP_013448479.1

59. Quinolinate synthase (QULNS), EC 2.5.1.72
   Dihydroxyacetone phosphate + Iminoaspartate -> 2 H2O + Phosphate + Quinolinate  (cytosol)
   Genes: WP_013448480.1

60. Nicotinate-nucleotide diphosphorylase (carboxylating) (NNDPR), EC 2.4.2.19
   2 H+ + 5-Phospho-alpha-D-ribose 1-diphosphate + Quinolinate -> CO2 + Nicotinate D-ribonucleotide + Diphosphate  (cytosol)
   Genes: WP_013448482.1

61. 4-amino-2-methyl-5-phosphomethylpyrimidine synthetase (AMPMS)
   5-amino-1-(5-phospho-D-ribosyl)imidazole + H2O -> 4-Amino-2-methyl-5-phosphomethylpyrimidine + 2 Formate + 4 H+  (cytosol)
   Genes: WP_042508300.1

62. Phosphomethylpyrimidine kinase (PMPK), EC 2.7.4.7
   4-Amino-2-methyl-5-phosphomethylpyrimidine + ATP -> 2-Methyl-4-amino-5-hydroxymethylpyrimidine diphosphate + ADP  (cytosol)
   Genes: WP_013448637.1

63. 4-amino-2-methyl-5-phosphomethylpyrimidine synthetase (AMPMS2)
   5-amino-1-(5-phospho-D-ribosyl)imidazole + H2O + NAD+ -> 4-Amino-2-methyl-5-phosphomethylpyrimidine + 2 Formate + 3 H+ + NADH  (cytosol)
   Genes: WP_042508300.1

64. Aspartate 1-decarboxylase (ASP1DC), EC 4.1.1.15
   L-Aspartate + H+ -> Beta-Alanine + CO2  (cytosol)
   Genes: panD [WP_013448984_1]

65. Pantothenate synthase (PANTS), EC 6.3.2.1
   Beta-Alanine + ATP + (R)-Pantoate -> AMP + H+ + (R)-Pantothenate + Diphosphate  (cytosol)
   Genes: WP_013449169.1

66. Pantothenate kinase (PNTK), EC 2.7.1.33
   ATP + (R)-Pantothenate -> D-4'-Phosphopantothenate + ADP + H+  (cytosol)
   Genes: WP_013448316.1

67. Phosphopantothenate-cysteine ligase (PPNCL2), EC 6.3.2.5
   D-4'-Phosphopantothenate + CTP + L-Cysteine -> N-((R)-4-Phosphopantothenoyl)-L-cysteine + CMP + H+ + Diphosphate  (cytosol)
   Genes: WP_013448617.1

68. Phosphopantothenoylcysteine decarboxylase (PPCDC), EC 4.1.1.36
   N-((R)-4-Phosphopantothenoyl)-L-cysteine + H+ -> CO2 + Pantetheine 4'-phosphate  (cytosol)
   Genes: WP_013448617.1

69. Pantetheine-phosphate adenylyltransferase (PTPATi), EC 2.7.7.3
   ATP + H+ + Pantetheine 4'-phosphate -> Dephospho-CoA + Diphosphate  (cytosol)
   Genes: WP_003714602.1

70. Dephospho-CoA kinase (DPCOAK), EC 2.7.1.24
   ATP + Dephospho-CoA -> ADP + CoA + H+  (cytosol)
   Genes: WP_013448431.1

71. L-aspartate oxidase (ASPO3)
   L-Aspartate + Ubiquinone-8 -> H+ + Iminoaspartate + Ubiquinol-8  (cytosol)
   Genes: WP_013448479.1

72. L-aspartate oxidase (ASPO5), EC 1.5.99
   L-Aspartate + Fumarate -> H+ + Iminoaspartate + Succinate  (cytosol)
   Genes: WP_013448479.1

73. L-aspartate oxidase (ASPO6), EC 1.4.3.16
   L-Aspartate + O2 -> H+ + Hydrogen peroxide + Iminoaspartate  (cytosol)
   Genes: WP_013448479.1

74. Biotin synthase (ala-L producing) (BTS2)
   L-Cysteine + Dethiobiotin -> L-Alanine + Biotin + 2 H+  (cytosol)
   Genes: WP_013448879.1

75. Biotin synthase (BTS3r), EC 2.8.1.6
   Dethiobiotin + 2 Sulfur <-> Biotin + Hydrogen sulfide  (cytosol)

76. Biotin synthase (BTS4), EC 2.8.1.6
   S-Adenosyl-L-methionine + Dethiobiotin + Sulfur -> Biotin + 5'-Deoxyadenosine + H+ + L-Methionine  (cytosol)
   Genes: WP_013448879.1

77. Chorismate pyruvate lyase (CHRPL), EC 4.1.3.40
   Chorismate -> 4-Hydroxybenzoate + Pyruvate  (cytosol)

78. 3,4-Dihydroxy-2-butanone-4-phosphate synthase (DB4PS), EC 4.1.99.12
   D-Ribulose 5-phosphate -> 3,4-dihydroxy-2-butanone 4-phosphate + Formate + H+  (cytosol)
   Genes: WP_003710031.1

79. Riboflavin synthase (RBFSa), EC 2.5.1.78
   4-(1-D-Ribitylamino)-5-aminouracil + 3,4-dihydroxy-2-butanone 4-phosphate -> 6,7-Dimethyl-8-(1-D-ribityl)lumazine + 2 H2O + Phosphate  (cytosol)
   Genes: WP_002222781.1 or WP_003714096.1

80. Riboflavin synthase (RBFSb), EC 2.5.1.9
   2 6,7-Dimethyl-8-(1-D-ribityl)lumazine -> 4-(1-D-Ribitylamino)-5-aminouracil + Riboflavin  (cytosol)
   Genes: WP_002222781.1

81. Flavin reductase (FLVR), EC 1.5.1.41
   H+ + NADPH + Riboflavin -> NADP+ + Reduced riboflavin  (cytosol)
   Genes: WP_003712763.1 or WP_013449039.1 or (WP_013448883.1 and WP_013448884.1)

82. Flavin reductase (NAD) (FLVRx), EC 1.5.1.41
   H+ + NADH + Riboflavin -> NAD+ + Reduced riboflavin  (cytosol)
   Genes: WP_003712763.1 or WP_013449039.1

83. Riboflavin kinase (RBFK), EC 2.7.1.26
   ATP + Riboflavin -> ADP + FMN + H+  (cytosol)
   Genes: WP_013449471.1

84. FMN adenylyltransferase (FMNAT), EC 2.7.7.2
   ATP + FMN + H+ -> FAD + Diphosphate  (cytosol)
   Genes: WP_013449471.1

85. FMN reductase (FMNRx), EC 1.5.1.42
   FMN + H+ + NADH -> Reduced FMN + NAD+  (cytosol)
   Genes: WP_013449039.1 or WP_013449443.1

86. FMN reductase (FMNRx2), EC 1.5.1.39
   FMN + H+ + NADPH -> Reduced FMN + NADP+  (cytosol)
   Genes: WP_013449039.1 or WP_013449443.1 or (WP_013448883.1 and WP_013448884.1)

87. Erythrose 4-phosphate dehydrogenase (E4PD), EC 1.2.1.72
   D-Erythrose 4-phosphate + H2O + NAD+ <-> 4-Phospho-D-erythronate + 2 H+ + NADH  (cytosol)
   Genes: gap [WP_013448262_1]

88. Erythronate 4-phosphate (4per) dehydrogenase (PERD), EC 1.1.1.290
   4-Phospho-D-erythronate + NAD+ <-> H+ + NADH + 2-Oxo-3-hydroxy-4-phosphobutanoate  (cytosol)

89. FAD reductase (FADRx), EC 1.5.1.45
   FAD + H+ + NADH -> FADH2 + NAD+  (cytosol)
   Genes: WP_013449039.1 or hpaC [WP_013449482_1]

90. FAD reductase (FADRx2), EC 1.5.1.45
   FAD + H+ + NADPH -> FADH2 + NADP+  (cytosol)
   Genes: WP_013448883.1 and WP_013448884.1

91. GDP diphosphokinase (GDPDPK), EC 2.7.6.5
   ATP + GDP -> AMP + H+ + Guanosine 3',5'-bis(diphosphate)  (cytosol)
   Genes: WP_013448548.1 or WP_013448615.1

92. Guanosine-3',5'-bis(diphosphate) 3'-diphosphatase (PPGPPDP), EC 3.1.7.2
   H2O + Guanosine 3',5'-bis(diphosphate) -> GDP + Diphosphate  (cytosol)
   Genes: WP_013448615.1

93. GTP cyclohydrolase I (GTPCI), EC 3.5.4.16
   GTP + H2O -> 2-Amino-4-hydroxy-6-(erythro-1,2,3-trihydroxypropyl)dihydropteridine triphosphate + Formate + H+  (cytosol)
   Genes: WP_013448425.1 or WP_013449214.1

94. Dihydroneopterin triphosphate pyrophosphatase (DNTPPA), EC 3.6.1.67
   2-Amino-4-hydroxy-6-(erythro-1,2,3-trihydroxypropyl)dihydropteridine triphosphate + H2O -> Dihydroneopterin monophosphate + H+ + Diphosphate  (cytosol)
   Genes: WP_013448513.1 or WP_013448947.1 or WP_013448970.1 or WP_013449331.1 or WP_080558239.1

95. Dihydroneopterin monophosphate dephosphorylase (DNMPPA), EC 3.6.1.-
   Dihydroneopterin monophosphate + H2O -> Dihydroneopterin + Phosphate  (cytosol)
   Genes: WP_013448947.1 or WP_013448970.1 or WP_080558239.1

96. Dihydroneopterin aldolase reversible (DHNPA2r), EC 4.1.2.25
   Dihydroneopterin <-> 6-hydroxymethyl dihydropterin + Glycolaldehyde  (cytosol)
   Genes: DV311_RS03960 [WP_002251344_1]

97. 6-hydroxymethyl-dihydropterin pyrophosphokinase (HPPK2), EC 2.7.6.3
   6-hydroxymethyl dihydropterin + ATP -> 6-hydroxymethyl-dihydropterin pyrophosphate + AMP + H+  (cytosol)
   Genes: WP_013449259.1

98. GTP cyclohydrolase II (25drapp) (GTPCII2), EC 3.5.4.25
   GTP + 3 H2O -> 2,5-Diamino-6-(ribosylamino)-4-(3H)-pyrimidinone 5'-phosphate + Formate + 2 H+ + Diphosphate  (cytosol)
   Genes: WP_003710031.1 or WP_013448937.1

99. Diaminohydroxyphosphoribosylaminopryrimidine deaminase (25drapp) (DHPPDA2), EC 3.5.4.26
   2,5-Diamino-6-(ribosylamino)-4-(3H)-pyrimidinone 5'-phosphate + H+ + H2O -> 5-Amino-6-(5'-phosphoribosylamino)uracil + Ammonium  (cytosol)
   Genes: WP_013449456.1

100. 5-amino-6-(5-phosphoribosylamino)uracil reductase (APRAUR), EC 1.1.1.193
   5-Amino-6-(5'-phosphoribosylamino)uracil + H+ + NADPH -> 5-Amino-6-(5'-phosphoribitylamino)uracil + NADP+  (cytosol)
   Genes: WP_013449456.1

101. Pyrimidine phosphatase (PMDPHT), EC 3.1.3.-
   5-Amino-6-(5'-phosphoribitylamino)uracil + H2O -> 4-(1-D-Ribitylamino)-5-aminouracil + Phosphate  (cytosol)

102. GTP diphosphokinase (GTPDPK), EC 2.7.6.5
   ATP + GTP -> AMP + Guanosine 3'-diphosphate 5'-triphosphate + H+  (cytosol)
   Genes: WP_013448548.1

103. Guanosine 3'-diphosphate 5'-triphosphate 3'-diphosphatase (GDPTPDP), EC 3.1.7.2
   Guanosine 3'-diphosphate 5'-triphosphate + H2O -> GTP + Diphosphate  (cytosol)
   Genes: WP_013448615.1

104. Guanosine-5'-triphosphate,3'-diphosphate diphosphatase (GTPDPDP), EC 3.6.1.40
   Guanosine 3'-diphosphate 5'-triphosphate + H2O -> H+ + Phosphate + Guanosine 3',5'-bis(diphosphate)  (cytosol)
   Genes: WP_013448760.1

105. Lipoyl(octanoyl) transferase (LIPOCT)
   H+ + Octanoyl-ACP (n-C8:0ACP) -> Acyl carrier protein + Octanoate (protein bound)  (cytosol)
   Genes: WP_013448905.1

106. Lipoate synthase (LIPOS)
   [4Fe-4S] iron-sulfur cluster + 2 S-Adenosyl-L-methionine + H+ + NAD+ + Octanoate (protein bound) -> [2Fe-2S] iron-sulfur cluster + 2 5'-Deoxyadenosine + 2 Fe2+ + Lipoate (protein bound) + 2 L-Methionine + NADH  (cytosol)
   Genes: WP_013448904.1

107. Biotin synthase (BTS5)
   [2Fe-2S] iron-sulfur cluster + S-Adenosyl-L-methionine + Dethiobiotin -> [2Fe-1S] desulfurated iron-sulfur cluster + Biotin + 5'-Deoxyadenosine + H+ + L-Methionine  (cytosol)
   Genes: WP_013448879.1

108. ISC [2Fe-2S] regeneration (I2FE2SR)
   [2Fe-1S] desulfurated iron-sulfur cluster + IscS with bound sulfur + IscU scaffold protein -> 4 H+ + IscS sulfur acceptor protein + IscU with bound [2Fe-2S] cluster  (cytosol)
   Genes: WP_002213175.1 and WP_013449067.1

109. ISC Cysteine desulfuration (ICYSDS)
   L-Cysteine + IscS sulfur acceptor protein -> L-Alanine + IscS with bound sulfur  (cytosol)
   Genes: WP_013449067.1

110. ISC [2Fe-2S] Synthesis II (I2FE2SS2)
   FADH2 + 2 Fe2+ + 2 IscS with bound sulfur + IscU with bound [2Fe-2S] cluster -> FAD + 6 H+ + 2 IscS sulfur acceptor protein + IscU with two bound [2Fe-2S] clusters  (cytosol)
   Genes: WP_002213175.1 and WP_013449067.1 and WP_013449574.1

111. ISC [4Fe-4S] Reduction (I4FE4SR)
   FADH2 + 2 H+ + IscU with two bound [2Fe-2S] clusters -> FAD + IscU with bound [4Fe-4S] cluster  (cytosol)
   Genes: WP_002213175.1

112. ISC [4Fe-4S] Transfer (I4FE4ST)
   4 H+ + IscU with bound [4Fe-4S] cluster -> [4Fe-4S] iron-sulfur cluster + IscU scaffold protein  (cytosol)
   Genes: WP_002213175.1 and iscA [WP_003712320_1]

113. Iron-sulfur cluster damage (peroxide, spontaneous) (FESD1s)
   2 [4Fe-4S] iron-sulfur cluster + 2 H+ + Hydrogen peroxide -> 2 [3Fe-4S] damaged iron-sulfur cluster + 2 Fe3+ + 2 H2O  (cytosol)
   Genes: none (spontaneous)

114. Iron-sulfur cluster repair (FESR)
   [3Fe-4S] damaged iron-sulfur cluster + Fe2+ -> [4Fe-4S] iron-sulfur cluster  (cytosol)
   Genes: WP_013449054.1

115. Fe(III) reduction (FE3Ri)
   FADH2 + 2 Fe3+ -> FAD + 2 Fe2+ + 2 H+  (cytosol)
   Genes: WP_013449039.1

116. ISC [2Fe-2S] Transfer (I2FE2ST)
   4 H+ + IscU with bound [2Fe-2S] cluster -> [2Fe-2S] iron-sulfur cluster + IscU scaffold protein  (cytosol)
   Genes: WP_002213175.1 and iscA [WP_003712320_1]

117. 3-methyl-2-oxobutanoate hydroxymethyltransferase (MOHMT), EC 2.1.2.11
   3-Methyl-2-oxobutanoate + H2O + 5,10-Methylenetetrahydrofolate -> 2-Dehydropantoate + 5,6,7,8-Tetrahydrofolate  (cytosol)
   Genes: WP_013449170.1

118. 2-dehydropantoate 2-reductase (DPR), EC 1.1.1.169
   2-Dehydropantoate + H+ + NADPH -> NADP+ + (R)-Pantoate  (cytosol)

119. NAD diphosphatase (NADDP), EC 3.6.1.9
   H2O + NAD+ -> AMP + 2 H+ + NMN  (cytosol)
   Genes: WP_013449324.1

120. Nicotinamide-nucleotide adenylyltransferase (NMNAT), EC 2.7.7.18
   ATP + H+ + NMN -> NAD+ + Diphosphate  (cytosol)
   Genes: WP_042508302.1

121. NAD kinase (NADK), EC 2.7.1.23
   ATP + NAD+ -> ADP + H+ + NADP+  (cytosol)
   Genes: WP_013449212.1

122. NAD nucleosidase (NADN), EC 3.5.1.-
   H2O + NAD+ -> ADPribose + H+ + Nicotinamide  (cytosol)

123. Nicotinamidase (NNAM), EC 3.5.1.19
   H2O + Nicotinamide -> Nicotinate + Ammonium  (cytosol)
   Genes: WP_013449661.1

124. Nicotinic acid mononucleotide pyrophosphorylase (NAMNPP), EC 6.3.4.21
   ATP + H2O + Nicotinate + 5-Phospho-alpha-D-ribose 1-diphosphate -> ADP + Nicotinate D-ribonucleotide + Phosphate + Diphosphate  (cytosol)
   Genes: WP_002235035.1

125. NAD synthase (nh3) (NADS1), EC 6.3.1.5
   ATP + Deamino-NAD+ + Ammonium -> AMP + H+ + NAD+ + Diphosphate  (cytosol)
   Genes: WP_013449053.1

126. Nmn hydrolysis (NMNR), EC 3.1.3.5
   H2O + NMN -> Phosphate + N Ribosylnicotinamide C11H15N2O5  (extracellular space)
   Genes: WP_013448883.1

127. Naphthoate synthase (NPHS), EC 4.1.3.36
   O-Succinylbenzoyl-CoA -> CoA + 1,4-Dihydroxy-2-naphthoate  (cytosol)

128. Ribosylnicotinamide kinase (RNMK), EC 2.7.1.22
   ATP + N Ribosylnicotinamide C11H15N2O5 -> ADP + H+ + NMN  (cytosol)